TCA cycle V (2-oxoglutarate synthase) in Serinicoccus marinus
Subsystem of Serinicoccus-marinus (paromita98/RECONSTRUCTION-OF-GENOME-SCALE-METABOLIC-MODEL), a genome-scale metabolic model of Serinicoccus marinus. It holds 26 reactions and 9 genes.

1. (S)-malate:NAD+ oxidoreductase (rxn00248_c0), EC 1.1.1.37
   NAD + L-Malate <=> H+ + NADH + Oxaloacetate  (cytosol)
   Genes: NZ_CP043808_1_2308099_2309085

2. acetyl-CoA:oxaloacetate C-acetyltransferase (thioester-hydrolysing) (rxn00256_c0), EC 2.3.3.3, 2.3.3.16, 2.3.3.1, 4.1.3.7
   H2O + Acetyl-CoA + Oxaloacetate => H+ + CoA + Citrate  (cytosol)
   Genes: NZ_CP043808_1_69723_70835

3. citrate hydroxymutase (rxn00973_c0), EC 4.2.1.3, 4.2.1.4
   Citrate <=> Isocitrate  (cytosol)
   Genes: NZ_CP043808_1_1453681_1456494

4. Isocitrate:NADP+ oxidoreductase (decarboxylating) (rxn00198_c0), EC 1.1.1.42
   NADP + Isocitrate => CO2 + 2-Oxoglutarate + NADPH  (cytosol)
   Genes: NZ_CP043808_1_2418401_2420614

5. 2-oxoglutarate synthase (rxn31312_c0), EC 1.2.7.3, 1.2.7.9
   H+ + CO2 + Succinyl-CoA + 2 Reducedferredoxin <=> 2-Oxoglutarate + CoA + 2 Oxidizedferredoxin  (cytosol)
   Genes: NZ_CP043808_1_2591169_2592269

6. Isocitrate:NADP+ oxidoreductase (decarboxylating) (rxn01387_c0), EC 1.1.1.42
   NADP + Isocitrate <=> H+ + NADPH + Oxalosuccinate  (cytosol)
   Genes: NZ_CP043808_1_2418401_2420614

7. oxalosuccinate carboxy-lyase (2-oxoglutarate-forming) (rxn00199_c0), EC 1.1.1.42
   H+ + Oxalosuccinate => CO2 + 2-Oxoglutarate  (cytosol)
   Genes: NZ_CP043808_1_2418401_2420614

8. Isocitrate:NADP+ oxidoreductase (rxn15278_c0), EC 1.1.1.42
   NADP + D-threo-Isocitric acid <=> H+ + NADPH + Oxalosuccinate  (cytosol)
   Genes: NZ_CP043808_1_2418401_2420614

9. Isocitrate:NADP+ oxidoreductase (rxn15279_c0), EC 1.1.1.42
   NADP + D-erythro-Isocitric acid <=> H+ + NADPH + Oxalosuccinate  (cytosol)
   Genes: NZ_CP043808_1_2418401_2420614

10. isocitrate hydro-lyase (cis-aconitate-forming) (rxn01388_c0), EC 4.2.1.3, 4.2.1.4
   Isocitrate <=> H2O + cis-Aconitate  (cytosol)
   Genes: NZ_CP043808_1_1453681_1456494

11. citrate hydro-lyase (cis-aconitate-forming) (rxn00974_c0), EC 4.2.1.3, 4.2.1.4
   Citrate <=> H2O + cis-Aconitate  (cytosol)
   Genes: NZ_CP043808_1_1453681_1456494

12. isocitrate hydro-lyase (cis-aconitate-forming) (rxn15280_c0), EC 4.2.1.3, 4.2.1.4
   D-threo-Isocitric acid <=> H2O + cis-Aconitate  (cytosol)
   Genes: NZ_CP043808_1_1453681_1456494

13. isocitrate hydro-lyase (cis-aconitate-forming) (rxn15281_c0), EC 4.2.1.3, 4.2.1.4
   D-erythro-Isocitric acid <=> H2O + cis-Aconitate  (cytosol)
   Genes: NZ_CP043808_1_1453681_1456494

14. citrate hydroxymutase (rxn15171_c0), EC 4.2.1.3, 4.2.1.4
   Citrate <=> D-threo-Isocitric acid  (cytosol)
   Genes: NZ_CP043808_1_1453681_1456494

15. Isocitrate:NADP+ oxidoreductase (decarboxylating) (rxn15022_c0), EC 1.1.1.42
   NADP + D-threo-Isocitric acid => CO2 + 2-Oxoglutarate + NADPH  (cytosol)
   Genes: NZ_CP043808_1_2418401_2420614

16. citrate hydroxymutase (rxn15172_c0), EC 4.2.1.3, 4.2.1.4
   Citrate <=> D-erythro-Isocitric acid  (cytosol)
   Genes: NZ_CP043808_1_1453681_1456494

17. Isocitrate:NADP+ oxidoreductase (decarboxylating) (rxn15023_c0), EC 1.1.1.42
   NADP + D-erythro-Isocitric acid => CO2 + 2-Oxoglutarate + NADPH  (cytosol)
   Genes: NZ_CP043808_1_2418401_2420614

18. (S)-malate hydro-lyase (fumarate-forming) (rxn00799_c0), EC 4.2.1.2
   L-Malate <=> H2O + Fumarate  (cytosol)
   Genes: NZ_CP043808_1_2001042_2002412

19. fumarate reductase (rxn08527_c0), EC 1.3.5.1
   Fumarate + Menaquinol 8 => Succinate + Menaquinone 8  (cytosol)
   Genes: NZ_CP043808_1_520399_521127

20. Succinate:CoA ligase (ADP-forming) (rxn00285_c0), EC 6.2.1.5
   ATP + CoA + Succinate <=> Phosphate + ADP + Succinyl-CoA  (cytosol)
   Genes: NZ_CP043808_1_2319720_2318845 and NZ_CP043808_1_2320942_2319800

21. fumarate reductase complex (i.e. FRD, involved in anaerobic respiration, repressed in aerobic respiration) (rxn09272_c0), EC 1.3.5.1
   Succinate + Ubiquinone-8 => Fumarate + Ubiquinol-8  (cytosol)

22. fumarate reductase (rxn08528_c0), EC 1.3.5.1
   Fumarate + 2-Demethylmenaquinol 8 => Succinate + 2-Demethylmenaquinone 8  (cytosol)
   Genes: NZ_CP043808_1_520399_521127

23. Succinic dehydrogenase (rxn09417_c0), EC 1.3.5.1
   Succinate + Ubiquinone-6 => Fumarate + Ubiquinol-6  (cytosol)

24. succinate dehydrogenase (menaquinol 7:0 proton) (rxn13706_c0), EC 1.3.5.1
   Fumarate [cytosol] + mql7 [extracellular space] <=> Succinate [cytosol] + Menaquinone 7 [extracellular space]
   Genes: NZ_CP043808_1_520399_521127

25. succinate dehydrogenase (methylmenaquinol 7: 0proton) (rxn13707_c0), EC 1.3.5.1
   Fumarate [cytosol] + methymenaquinol 7 [extracellular space] => Succinate [cytosol] + methylmenaquinone 7 [extracellular space]
   Genes: NZ_CP043808_1_520399_521127

26. Itaconate:CoA ligase (ADP-forming) (rxn01731_c0), EC 6.2.1.5
   H+ + ATP + CoA + Itaconate <=> Phosphate + ADP + Itaconyl-CoA  (cytosol)
   Genes: NZ_CP043808_1_2319720_2318845 and NZ_CP043808_1_2320942_2319800